Cardiolipin Biosynthesis CL(i-12:0/i-22:0/i-16:0/i-21:0) (SMP0054488, PW055396)

Organism: Homo sapiens
Category: Disease

Summary
Cardiolipin (CL) is an important component of the inner mitochondrial membrane where it constitutes about 20% of the total lipid composition. It is essential for the optimal function of numerous enzymes that are involved in mitochondrial energy metabolism. (Wikipedia) Cardiolipin biosynthesis occurs mainly in the mitochondria, but there also exists an alternative synthesis route for CDP-diacylglycerol that takes place in the endoplasmic reticulum. This second route may supplement this pathway. All membrane-localized enzymes are coloured dark green in the image. First, dihydroxyacetone phosphate (or glycerone phosphate) from glycolysis is used by the cytosolic enzyme glycerol-3-phosphate dehydrogenase [NAD(+)] to synthesize sn-glycerol 3-phosphate. Second, the mitochondrial outer membrane enzyme glycerol-3-phosphate acyltransferase esterifies an acyl-group to the sn-1 position of sn-glycerol 3-phosphate to form 1-acyl-sn-glycerol 3-phosphate (lysophosphatidic acid or LPA). Third, the enzyme 1-acyl-sn-glycerol-3-phosphate acyltransferase converts LPA into phosphatidic acid (PA or 1,2-diacyl-sn-glycerol 3-phosphate) by esterifying an acyl-group to the sn-2 position of the glycerol backbone. PA is then transferred to the inner mitochondrial membrane to continue cardiolipin synthesis. Fourth, magnesium-dependent phosphatidate cytidylyltransferase catalyzes the conversion of PA into CDP-diacylglycerol. Fifth, CDP-diacylglycerol--glycerol-3-phosphate 3-phosphatidyltransferase synthesizes phosphatidylglycerophosphate (PGP). Sixth, phosphatidylglycerophosphatase and protein-tyrosine phosphatase dephosphorylates PGP to form phosphatidylglycerol (PG). Last, cardiolipin synthase catalyzes the synthesis of cardiolipin by transferring a phosphatidyl group from a second CDP-diacylglycerol to PG. It requires a divalent metal cation cofactor. Newly synthesized cardiolipins undergo remodeling, a process carried out by the enzyme tafazzin. A mutated tafazzin gene disrupts this post-synthetic remodeling and causes Barth syndrome (BTHS), an X-linked human disease (PMID: 16973164). BTHS patients seem to lack acyl specificity and consequently, many potential cardiolipin species can exist (PMID: 16226238).

Proteins
Phosphatidate cytidylyltransferase 2 (CDS2, O95674); Cardiolipin synthase (CRLS1, Q9UJA2); CDP-diacylglycerol--glycerol-3-phosphate 3-phosphatidyltransferase, mitochondrial (PGS1, Q32NB8); Glycerol-3-phosphate acyltransferase 1, mitochondrial (GPAM, Q9HCL2); Glycerol-3-phosphate dehydrogenase [NAD(+)], cytoplasmic (GPD1, P21695); Phosphatidylglycerophosphatase and protein-tyrosine phosphatase 1 (PTPMT1, Q8WUK0); 1-acyl-sn-glycerol-3-phosphate acyltransferase epsilon (AGPAT5, Q9NUQ2)

Metabolites
CDP-DG(i-12:0/i-22:0); CDP-DG(i-16:0/i-21:0); CL(i-12:0/i-22:0/i-16:0/i-21:0); Coenzyme A; Cytidine monophosphate; Cytidine triphosphate; Dihydroxyacetone phosphate; Glycerol 3-phosphate; Hydrogen Ion; Isodocosanoyl-CoA; Isododecanoyl-CoA; LPA(i-12:0/0:0); NAD; NADH; PA(i-12:0/i-22:0); PG(i-12:0/i-22:0); PGP(i-12:0/i-22:0); Phosphate; Pyrophosphate; Water

Reactions and transport
1. NADH + Dihydroxyacetone phosphate + Hydrogen Ion => NAD + Glycerol 3-phosphate; enzyme: Glycerol-3-phosphate dehydrogenase [NAD(+)], cytoplasmic (GPD1)
2. Isododecanoyl-CoA + Glycerol 3-phosphate => Coenzyme A + LPA(i-12:0/0:0); enzyme: Glycerol-3-phosphate acyltransferase 1, mitochondrial (GPAM)
3. LPA(i-12:0/0:0) + Isodocosanoyl-CoA => Coenzyme A + PA(i-12:0/i-22:0); enzyme: 1-acyl-sn-glycerol-3-phosphate acyltransferase epsilon (AGPAT5)
4. PA(i-12:0/i-22:0) + Cytidine triphosphate => CDP-DG(i-12:0/i-22:0) + Pyrophosphate; enzyme: Phosphatidate cytidylyltransferase 2 (CDS2); EC 2.7.7.41
5. CDP-DG(i-12:0/i-22:0) + Glycerol 3-phosphate => Cytidine monophosphate + PGP(i-12:0/i-22:0); enzyme: CDP-diacylglycerol--glycerol-3-phosphate 3-phosphatidyltransferase, mitochondrial (PGS1); EC 2.7.8.5
6. Water + PGP(i-12:0/i-22:0) => PG(i-12:0/i-22:0) + Phosphate; enzyme: Phosphatidylglycerophosphatase and protein-tyrosine phosphatase 1 (PTPMT1)
7. PG(i-12:0/i-22:0) + CDP-DG(i-16:0/i-21:0) => Cytidine monophosphate + CL(i-12:0/i-22:0/i-16:0/i-21:0); enzyme: Cardiolipin synthase (CRLS1)

Linked pathways
Glycolysis via Dihydroxyacetone phosphate

References
PMID 16678169, PMID 21173190, PMID 22409430, PMID 18238778, PMID 16460752, PMID 24549054, PMID 7772607, PMID 14702039, PMID 17974005